beta-Alanine Metabolism (SMP0436078)

Organism: Capnocytophaga ochracea DSM 7271
Category: Metabolite Pathway / Metabolic
Propagated by homology from SMP0000915

Description:
Beta-Alanine metabolism starts as a product of aspartate metabolism. Aspartate is decarboxylated by aspartate 1-decarboxylase, releasing carbon dioxide and beta-alanine. Beta-Alanine is then metabolized through a pantothenate synthease resulting in pantothenic acid. Pantothenic acid then undergoes phosphorylation through an ATP-driven pantothenate kinase, resulting in D-4-phosphopantothenate. Pantothenate, vitamin B5, is a precursor for synthesis of 4'-phosphopantetheine moiety of coenzyme A and acyl carrier protein. Plants and microorganisms can synthesize pantothenate de novo, but animals must obtain it from diet. Enzymes of beta-alanine metabolism are targets for anti-microbial drugs.